Arginine and proline metabolism in Elusimicrobium minutum Pei191
Subsystem of Elusimicrobium minutum Pei191 (ModelSEED/ProjectNotebooks), a genome-scale metabolic model of Elusimicrobium minutum Pei191. It holds 9 reactions and 5 genes.
The model file names no subsystems; reactions are grouped by the subsystem or pathway that their identifiers have in BiGG, VMH, KEGG or MetaCyc, so a group may be only a fragment of its pathway.

reaction | equation | compartment | EC | gene rule | PMID
L-Proline:NADP+ 5-oxidoreductase | L-Proline + NADP <-> NADPH + 1-Pyrroline-5-carboxylate + H+ | cytosol | 1.5.1.2 | peg_1442 | -
L-Proline:NAD+ 5-oxidoreductase | L-Proline + NAD <-> 1-Pyrroline-5-carboxylate + NADH + H+ | cytosol | 1.5.1.2 | peg_1442 | -
L-Arginine amidinohydrolase | H2O + L-Arginine <-> Ornithine + Urea | cytosol | 3.5.3.1 | GAP | -
L-Ornithine:2-oxo-acid aminotransferase | 2-Oxoglutarate + Ornithine <-> L-Glutamate5-semialdehyde + L-Glutamate | cytosol | 2.6.1.13 | GAP | -
ATP:L-glutamate 5-phosphotransferase | ATP + L-Glutamate + H+ <-> L-Glutamyl 5-phosphate + ADP | cytosol | 2.7.2.11 | peg_1440 | -
L-Glutamate-5-semialdehyde:NADP+ 5-oxidoreductase (phosphorylationg) | NADPH + L-Glutamyl 5-phosphate -> L-Glutamate5-semialdehyde + Phosphate + NADP | cytosol | 1.2.1.41 | peg_1441 | -
L-glutamate 5-semialdehyde dehydratase (spontaneous) | L-Glutamate5-semialdehyde -> 1-Pyrroline-5-carboxylate + H2O + H+ | cytosol | - | none (spontaneous) | -
Agmatine amidinohydrolase | H2O + Agmatine <-> Putrescine + Urea | cytosol | 3.5.3.11 | peg_1599 | -
L-Arginine carboxy-lyase | H+ + L-Arginine -> CO2 + Agmatine | cytosol | 4.1.1.19 | GAP | -